One subsystem of 796_or_mb1_mdr_rdr_dp_mb2_lib_bz_fix (JorgeAEP/JorgeEspejel_MasterThesis), a genome-scale metabolic model of an organism or community that the file does not name: 27 reactions and 5 genes.
The model file names no subsystems; reactions are grouped by the subsystem or pathway that their identifiers have in BiGG, VMH, KEGG or MetaCyc, so a group may be only a fragment of its pathway.

1. O3-Acetyl-L-serine acetate-lyase (adding hydrogen sulfide)
   O-Acetyl-L-serine + Reduced thioredoxin + Thiosulfate -> Acetate + L-Cysteine + Sulfite + Oxidized thioredoxin + H+  (cytosol)

2. Gly-Cys aminopeptidase
   H2O + Gly-Cys <-> L-Cysteine + Glycine  (cytosol)
   Genes: CPMLCC_00931

3. Aminopeptidase
   Gly asn L + H2O <-> L-Asparagine + Glycine  (cytosol)
   Genes: CPMLCC_00931

4. Aminopeptidase
   Gly asp L + H2O <-> L-Aspartate + Glycine  (cytosol)
   Genes: CPMLCC_00931

5. Aminopeptidase
   Ala L asp L + H2O <-> L-Alanine + L-Aspartate  (cytosol)
   Genes: CPMLCC_00931

6. L-alanine dehydrogenase, EC 1.4.1.1
   L-Alanine + H2O + Nicotinamide adenine dinucleotide -> H+ + Nicotinamide adenine dinucleotide - reduced + Ammonium + Pyruvate  (cytosol)
   Genes: CPMLCC_03652

7. Aminopeptidase
   Ala-Gln + H2O <-> L-Alanine + L-Glutamine  (cytosol)
   Genes: CPMLCC_00931

8. Aminopeptidase
   H+ + H2O + Met L ala L C8H16N2O3S <-> L-Alanine + L-Methionine  (cytosol)
   Genes: CPMLCC_00931

9. Aminopeptidase
   Ala-L-Thr-L + H2O <-> L-Alanine + L-Threonine  (cytosol)
   Genes: CPMLCC_00931

10. Aminopeptidase
   L-alanylglycine + H2O <-> L-Alanine + Glycine  (cytosol)
   Genes: CPMLCC_00931

11. Aminopeptidase
   Ala L glu L + H2O <-> L-Alanine + L-Glutamate  (cytosol)
   Genes: CPMLCC_00931

12. Aminopeptidase
   Ala-Leu + H2O <-> L-Alanine + L-Leucine  (cytosol)
   Genes: CPMLCC_00931

13. Aminopeptidase
   Ala-His + H2O <-> L-Alanine + L-Histidine  (cytosol)
   Genes: CPMLCC_00931

14. Gly-Leu aminopeptidase
   H2O + Gly-Leu <-> Glycine + L-Leucine  (cytosol)
   Genes: CPMLCC_00931

15. Aminopeptidase
   Gly-Gln + H2O <-> L-Glutamine + Glycine  (cytosol)
   Genes: CPMLCC_00931

16. Aminopeptidase
   Gly glu L + H2O <-> L-Glutamate + Glycine  (cytosol)
   Genes: CPMLCC_00931

17. Ornithine transacetylase, EC 2.3.1.35
   N2-Acetyl-L-ornithine + L-Glutamate <-> N-Acetyl-L-glutamate + Ornithine  (cytosol)
   Genes: CPMLCC_02484

18. Aminopeptidase
   Gly-Met + H2O <-> Glycine + L-Methionine  (cytosol)
   Genes: CPMLCC_00931

19. Gly-Phe aminopeptidase
   H2O + Gly-Phe <-> Glycine + L-Phenylalanine  (cytosol)
   Genes: CPMLCC_00931

20. Gly-Try aminopeptidase
   H2O + Gly-Tyr <-> Glycine + L-Tyrosine  (cytosol)
   Genes: CPMLCC_00931

21. Phospho-threonine phosphatase
   H2O + L-Threonine O-3-phosphate <-> Phosphate + L-Threonine  (cytosol)

22. L-Aspartate 2-oxoglutarate aminotransferase
   L-Arogenate + Oxaloacetate <-> L-Aspartate + Prephenate + H+  (cytosol)
   Genes: CPMLCC_01928

23. Aminopeptidase
   H2O + Gly pro L C7H12N2O3 -> Glycine + H+ + L-Proline  (cytosol)
   Genes: CPMLCC_00931

24. Aminopeptidase
   H2O + Lysine-glutamine-glycine tripeptide -> L-Glutamate + Glycine + L-Lysine  (cytosol)
   Genes: CPMLCC_00931

25. Aminopeptidase
   Glycine-glycine-glutamine tripeptide + H2O -> L-Glutamine + 2 Glycine  (cytosol)
   Genes: CPMLCC_00931

26. Aminopeptidase
   H2O + Serine-glutamine-glycine tripeptide -> L-Glutamate + Glycine + L-Serine  (cytosol)
   Genes: CPMLCC_00931

27. PUTA3, EC 1.2.1.88, 1.5.1.12
   L-Glutamate 5-semialdehyde + H2O + Nicotinamide adenine dinucleotide -> L-Glutamate + 2 H+ + Nicotinamide adenine dinucleotide - reduced  (cytosol)
   Genes: CPMLCC_04355

Genes: CPMLCC_03652, CPMLCC_00931, CPMLCC_01928, CPMLCC_02484, CPMLCC_04355

Subsystem: Amino Acid Metabolism